iCW773-gai (maozhitao/AutoEnzModel): Purine and Pyrimidine Biosynthesis
Organism: Corynebacterium glutamicum ATCC 13032
23 reactions and 23 genes.

- H2O + NAD+ + IMP => H+ + NADH + Xanthosine 5'-phosphate in the cytoplasm. IMP dehydrogenase (EC 1.1.1.205), encoded by cg0699 and cg0700 and cg2964.
- ATP + H2O + L-Glutamine + Xanthosine 5'-phosphate => 2 H+ + AMP + Diphosphate + L-Glutamate + GMP in the cytoplasm. GMP synthase (EC 6.3.5.2), encoded by cg0703.
- L-Aspartate + GTP + IMP => 2 H+ + Phosphate + GDP + N6-(1,2-Dicarboxyethyl)-AMP in the cytoplasm. adenylosuccinate synthase (EC 6.3.4.4), encoded by cg3063.
- N6-(1,2-Dicarboxyethyl)-AMP <=> AMP + Fumarate in the cytoplasm. adenylsuccinate lyase (EC 4.3.2.2), encoded by cg2876.
- (S)-2-[5-Amino-1-(5-phospho-D-ribosyl)imidazole-4-carboxamido]succinate <=> Fumarate + 5-Amino-1-(5-Phospho-D-ribosyl)imidazole-4-carboxamide in the cytoplasm. adenylosuccinate lyase (EC 4.3.2.2), encoded by cg2876.
- 10-Formyltetrahydrofolate + 5-Amino-1-(5-Phospho-D-ribosyl)imidazole-4-carboxamide <=> 5,6,7,8-Tetrahydrofolate + 5-Formamido-1-(5-phospho-D-ribosyl)imidazole-4-carboxamide in the cytoplasm. phosphoribosylaminoimidazolecarboxamide formyltransferase (EC 2.1.2.3), encoded by cg0984.
- H2O + IMP <=> 5-Formamido-1-(5-phospho-D-ribosyl)imidazole-4-carboxamide in the cytoplasm. IMP cyclohydrolase (EC 3.5.4.10), no gene assigned.
- 10-Formyltetrahydrofolate + N1-(5-Phospho-D-ribosyl)glycinamide <=> H+ + 5,6,7,8-Tetrahydrofolate + N2-Formyl-N1-(5-phospho-D-ribosyl)glycinamide in the cytoplasm. phosphoribosylglycinamide formyltransferase (EC 2.1.2.2), encoded by cg0983 and cg3054.
- ATP + H2O + L-Glutamine + N2-Formyl-N1-(5-phospho-D-ribosyl)glycinamide => H+ + ADP + Phosphate + L-Glutamate + 2-(Formamido)-N1-(5-phospho-D-ribosyl)acetamidine in the cytoplasm. phosphoribosylformylglycinamidine synthase (EC 6.3.5.3), encoded by cg2862 and cg2863 and cg2865.
- ATP + 2-(Formamido)-N1-(5-phospho-D-ribosyl)acetamidine => 2 H+ + ADP + Phosphate + 5-amino-1-(5-phospho-D-ribosyl)imidazole in the cytoplasm. phosphoribosylaminoimidazole synthase (EC 6.3.3.1), encoded by cg2856.
- ATP + Bicarbonate + 5-amino-1-(5-phospho-D-ribosyl)imidazole => H+ + ADP + Phosphate + 5-phosphoribosyl-5-carboxyaminoimidazole in the cytoplasm. phosphoribosylaminoimidazole carboxylase (EC 6.3.4.18), encoded by cg0816.
- 5-amino-1-(5-phospho-D-ribosyl)imidazole-4-carboxylate <=> 5-phosphoribosyl-5-carboxyaminoimidazole in the cytoplasm. phosphoribosylaminoimidazole carboxylase (mutase rxn) (EC 5.4.99.18), encoded by cg0820.
- ATP + L-Aspartate + 5-amino-1-(5-phospho-D-ribosyl)imidazole-4-carboxylate => H+ + ADP + Phosphate + (S)-2-[5-Amino-1-(5-phospho-D-ribosyl)imidazole-4-carboxamido]succinate in the cytoplasm. phosphoribosylaminoimidazolesuccinocarboxamide synthase (EC 6.3.2.6), encoded by cg2874.
- L-Aspartate + Carbamoyl phosphate => H+ + Phosphate + N-Carbamoyl-L-aspartate in the cytoplasm. aspartate carbamoyltransferase (EC 2.1.3.2), encoded by cg1816.
- H2O + (S)-Dihydroorotate <=> H+ + N-Carbamoyl-L-aspartate in the cytoplasm. dihydroorotase (EC 3.5.2.3), encoded by cg1816.
- Ubiquinone-8 + (S)-Dihydroorotate => Ubiquinol-8 + Orotate in the cytoplasm. dihydoorotic acid dehydrogenase (quinone8) (EC 1.3.3.1), encoded by cg1713.
- Diphosphate + Orotidine 5'-phosphate <=> 5-Phospho-alpha-D-ribose 1-diphosphate + Orotate in the cytoplasm. orotate phosphoribosyltransferase (EC 2.4.2.10), encoded by cg3071.
- H2O + 5-Phospho-alpha-D-ribose 1-diphosphate + L-Glutamine => Diphosphate + L-Glutamate + 5-Phospho-beta-D-ribosylamine in the cytoplasm. glutamine phosphoribosyldiphosphate amidotransferase (EC 2.4.2.14), encoded by cg2857.
- ATP + Glycine + 5-Phospho-beta-D-ribosylamine <=> H+ + ADP + Phosphate + N1-(5-Phospho-D-ribosyl)glycinamide in the cytoplasm. phosphoribosylglycinamide synthase (EC 6.3.4.13), encoded by cg2878.
- ATP + Formate + N1-(5-Phospho-D-ribosyl)glycinamide => H+ + ADP + Phosphate + N2-Formyl-N1-(5-phospho-D-ribosyl)glycinamide in the cytoplasm. GAR transformylase-T (EC 2.1.2, 2.1.2.-), no gene assigned.
- Menaquinone 8 + (S)-Dihydroorotate => Menaquinol 8 + Orotate in the cytoplasm. dihydroorotic acid (menaquinone-8), encoded by cg1713.
- H+ + Orotidine 5'-phosphate => CO2 + UMP in the cytoplasm. orotidine-5'-phosphate decarboxylase (EC 4.1.1.23), encoded by cg1812.
- ATP + H2O + L-Glutamine + UTP => 2 H+ + ADP + Phosphate + L-Glutamate + CTP in the cytoplasm. CTP synthase (glutamine) (EC 6.3.4.2), encoded by cg1606.

Genes: cg0703, cg0699, cg0700, cg2964, cg3063, cg2876, cg2874, cg2878, cg0820, cg2857, cg0984, cg0816, cg2862, cg2863, cg2865, cg2856, cg0983, cg3054, cg1816, cg1713, cg3071, cg1812, cg1606